One subsystem of The Consensus Genome-Scale Metabolic Model of Yeast (hongzhonglu/digital_cell_course), a genome-scale metabolic model of Saccharomyces cerevisiae S288C: 41 reactions and 1 gene.

1. ceramide-2' (sphinganine:n-C24:0OH) transport
   ceramide-2' (C24) [endoplasmic reticulum] ⇌ ceramide-2' (C24) [Golgi]
   Evidence: PMID 12484746

2. ceramide-2' (sphinganine:n-C26:0OH) transport
   ceramide-2' (C26) [endoplasmic reticulum] ⇌ ceramide-2' (C26) [Golgi]
   Evidence: PMID 12484746

3. ceramide-3 (Phytosphingosine:n-C24:0OH) transport
   ceramide-3 (C24) [endoplasmic reticulum] ⇌ ceramide-3 (C24) [Golgi]
   Evidence: PMID 12484746

4. ceramide-3 (Phytosphingosine:n-C26:0OH) transport
   ceramide-3 (C26) [endoplasmic reticulum] ⇌ ceramide-3 (C26) [Golgi]
   Evidence: PMID 12484746

5. ceramide transport
   ceramide-1 (C24) [Golgi] ⇌ ceramide-1 (C24) [endoplasmic reticulum]

6. ceramide transport
   ceramide-2 (C24) [Golgi] ⇌ ceramide-2 (C24) [endoplasmic reticulum]

7. ceramide transport
   ceramide-4 (C24) [Golgi] ⇌ ceramide-4 (C24) [endoplasmic reticulum]

8. ceramide transport
   ceramide-1 (C26) [Golgi] ⇌ ceramide-1 (C26) [endoplasmic reticulum]

9. ceramide transport
   ceramide-2 (C26) [Golgi] ⇌ ceramide-2 (C26) [endoplasmic reticulum]

10. ceramide transport
   ceramide-4 (C26) [Golgi] ⇌ ceramide-4 (C26) [endoplasmic reticulum]

11. IPC transport
   inositol-P-ceramide A (C24) [Golgi] ⇌ inositol-P-ceramide A (C24) [endoplasmic reticulum]

12. IPC transport
   inositol-P-ceramide B (C24) [Golgi] ⇌ inositol-P-ceramide B (C24) [endoplasmic reticulum]

13. IPC transport
   inositol-P-ceramide B' (C24) [Golgi] ⇌ inositol-P-ceramide B' (C24) [endoplasmic reticulum]

14. IPC transport
   inositol-P-ceramide C (C24) [Golgi] ⇌ inositol-P-ceramide C (C24) [endoplasmic reticulum]

15. IPC transport
   inositol-P-ceramide D (C24) [Golgi] ⇌ inositol-P-ceramide D (C24) [endoplasmic reticulum]

16. IPC transport
   inositol-P-ceramide A (C26) [Golgi] ⇌ inositol-P-ceramide A (C26) [endoplasmic reticulum]

17. IPC transport
   inositol-P-ceramide B (C26) [Golgi] ⇌ inositol-P-ceramide B (C26) [endoplasmic reticulum]

18. IPC transport
   inositol-P-ceramide B' (C26) [Golgi] ⇌ inositol-P-ceramide B' (C26) [endoplasmic reticulum]

19. IPC transport
   inositol-P-ceramide C (C26) [Golgi] ⇌ inositol-P-ceramide C (C26) [endoplasmic reticulum]

20. IPC transport
   inositol-P-ceramide D (C26) [Golgi] ⇌ inositol-P-ceramide D (C26) [endoplasmic reticulum]

21. M(IP)2C transport
   inositol phosphomannosylinositol phosphoceramide A (C24) [Golgi] ⇌ inositol phosphomannosylinositol phosphoceramide A (C24) [endoplasmic reticulum]

22. M(IP)2C transport
   inositol phosphomannosylinositol phosphoceramide B (C24) [Golgi] ⇌ inositol phosphomannosylinositol phosphoceramide B (C24) [endoplasmic reticulum]

23. M(IP)2C transport
   inositol phosphomannosylinositol phosphoceramide B' (C24) [Golgi] ⇌ inositol phosphomannosylinositol phosphoceramide B' (C24) [endoplasmic reticulum]

24. M(IP)2C transport
   inositol phosphomannosylinositol phosphoceramide C (C24) [Golgi] ⇌ inositol phosphomannosylinositol phosphoceramide C (C24) [endoplasmic reticulum]

25. M(IP)2C transport
   inositol phosphomannosylinositol phosphoceramide D (C24) [Golgi] ⇌ inositol phosphomannosylinositol phosphoceramide D (C24) [endoplasmic reticulum]

26. M(IP)2C transport
   inositol phosphomannosylinositol phosphoceramide A (C26) [Golgi] ⇌ inositol phosphomannosylinositol phosphoceramide A (C26) [endoplasmic reticulum]

27. M(IP)2C transport
   inositol phosphomannosylinositol phosphoceramide B (C26) [Golgi] ⇌ inositol phosphomannosylinositol phosphoceramide B (C26) [endoplasmic reticulum]

28. M(IP)2C transport
   inositol phosphomannosylinositol phosphoceramide B' (C26) [Golgi] ⇌ inositol phosphomannosylinositol phosphoceramide B' (C26) [endoplasmic reticulum]

29. M(IP)2C transport
   inositol phosphomannosylinositol phosphoceramide C (C26) [Golgi] ⇌ inositol phosphomannosylinositol phosphoceramide C (C26) [endoplasmic reticulum]

30. M(IP)2C transport
   inositol phosphomannosylinositol phosphoceramide D (C26) [Golgi] ⇌ inositol phosphomannosylinositol phosphoceramide D (C26) [endoplasmic reticulum]

31. MIPC transport
   mannosylinositol phosphorylceramide A (C24) [Golgi] ⇌ mannosylinositol phosphorylceramide A (C24) [endoplasmic reticulum]

32. MIPC transport
   mannosylinositol phosphorylceramide B (C24) [Golgi] ⇌ mannosylinositol phosphorylceramide B (C24) [endoplasmic reticulum]

33. MIPC transport
   mannosylinositol phosphorylceramide B' (C24) [Golgi] ⇌ mannosylinositol phosphorylceramide B' (C24) [endoplasmic reticulum]

34. MIPC transport
   mannosylinositol phosphorylceramide C (C24) [Golgi] ⇌ mannosylinositol phosphorylceramide C (C24) [endoplasmic reticulum]

35. MIPC transport
   mannosylinositol phosphorylceramide D (C24) [Golgi] ⇌ mannosylinositol phosphorylceramide D (C24) [endoplasmic reticulum]

36. MIPC transport
   mannosylinositol phosphorylceramide A (C26) [Golgi] ⇌ mannosylinositol phosphorylceramide A (C26) [endoplasmic reticulum]

37. MIPC transport
   mannosylinositol phosphorylceramide B (C26) [Golgi] ⇌ mannosylinositol phosphorylceramide B (C26) [endoplasmic reticulum]

38. MIPC transport
   mannosylinositol phosphorylceramide B' (C26) [Golgi] ⇌ mannosylinositol phosphorylceramide B' (C26) [endoplasmic reticulum]

39. MIPC transport
   mannosylinositol phosphorylceramide C (C26) [Golgi] ⇌ mannosylinositol phosphorylceramide C (C26) [endoplasmic reticulum]

40. MIPC transport
   mannosylinositol phosphorylceramide D (C26) [Golgi] ⇌ mannosylinositol phosphorylceramide D (C26) [endoplasmic reticulum]

41. UDP-N-acetylglucosamine transporter YEA4
   UDP-N-acetyl-alpha-D-glucosamine [endoplasmic reticulum] ⇌ UDP-N-acetyl-alpha-D-glucosamine [Golgi]
   Genes: YEA4 [YEL004W]
   Note: added after new annotation (PR #142)

Subsystem: Transport [er, g]